Metabolic pathways - Ectopseudomonas mendocina ymp (part 2 of 9)
KEGG pathway pmy01100
Organism: Ectopseudomonas mendocina ymp (Prokaryotes > Bacteria > other Gammaproteobacteria > Ectopseudomonas)
Projected from a reference pathway through KEGG orthologs, so not all of it need apply to this organism.

Valine/isoleucine biosynthesis, pyruvate => valine / 2-oxobutanoate => isoleucine (module M00019, complete in this genome)
8. (R)-3-Hydroxy-3-methyl-2-oxopentanoate => (R)-2,3-Dihydroxy-3-methylpentanoate. (R)-2,3-Dihydroxy-3-methylpentanoate + NADP+ <=> (R)-3-Hydroxy-3-methyl-2-oxopentanoate + NADPH + H+ (R05068, EC 1.1.1.86). Catalysed by ketol-acid reductoisomerase: Pmen_1009.
9. (R)-2,3-Dihydroxy-3-methylpentanoate <=> (S)-3-Methyl-2-oxopentanoic acid. (R)-2,3-Dihydroxy-3-methylpentanoate <=> (S)-3-Methyl-2-oxopentanoic acid + H2O (R05070, EC 4.2.1.9). Catalysed by dihydroxy-acid dehydratase: Pmen_4205.
10. (S)-3-Methyl-2-oxopentanoic acid <=> L-Isoleucine. L-Isoleucine + 2-Oxoglutarate <=> (S)-3-Methyl-2-oxopentanoic acid + L-Glutamate (R02199, EC 2.6.1.42). Catalysed by branched-chain amino acid aminotransferase: Pmen_0578.

Heme biosynthesis, plants and bacteria, glutamate => heme (module M00121, complete in this genome)
1. L-Glutamate <=> L-Glutamyl-tRNA(Glu). tRNA(Glu) + L-Glutamate + ATP <=> L-Glutamyl-tRNA(Glu) + Diphosphate + AMP (R05578, EC 6.1.1.17). Catalysed by glutamyl-tRNA synthetase: Pmen_2733.
2. L-Glutamyl-tRNA(Glu) <=> (S)-4-Amino-5-oxopentanoate. L-Glutamyl-tRNA(Glu) + NADPH + H+ <=> (S)-4-Amino-5-oxopentanoate + tRNA(Glu) + NADP+ (R04109, EC 1.2.1.70). Catalysed by glutamyl-tRNA reductase: Pmen_1059.
3. (S)-4-Amino-5-oxopentanoate <=> 5-Aminolevulinate. 5-Aminolevulinate <=> (S)-4-Amino-5-oxopentanoate (R02272, EC 5.4.3.8). Catalysed by glutamate-1-semialdehyde 2,1-aminomutase: Pmen_3774, Pmen_4524.
4. 5-Aminolevulinate <=> Porphobilinogen. 2 5-Aminolevulinate <=> Porphobilinogen + 2 H2O (R00036, EC 4.2.1.24). Catalysed by porphobilinogen synthase: Pmen_0299.
5. Porphobilinogen <=> Hydroxymethylbilane. 4 Porphobilinogen + H2O <=> Hydroxymethylbilane + 4 Ammonia (R00084, EC 2.5.1.61). Catalysed by hydroxymethylbilane synthase: Pmen_0280.
6. Hydroxymethylbilane <=> Uroporphyrinogen III. Hydroxymethylbilane <=> Uroporphyrinogen III + H2O (R03165, EC 4.2.1.75). Catalysed by uroporphyrinogen-III synthase: Pmen_0281.
7. Uroporphyrinogen III <=> Coproporphyrinogen III. Uroporphyrinogen III <=> Coproporphyrinogen III + 4 CO2 (R03197, EC 4.1.1.37). Catalysed by uroporphyrinogen decarboxylase: Pmen_0552.
8. Coproporphyrinogen III <=> Protoporphyrinogen IX. Coproporphyrinogen III + Oxygen <=> Protoporphyrinogen IX + 2 CO2 + 2 H2O (R03220, EC 1.3.3.3). Catalysed by coproporphyrinogen III oxidase: Pmen_0060. Alternatively: Coproporphyrinogen III + 2 S-Adenosyl-L-methionine <=> Protoporphyrinogen IX + 2 CO2 + 2 L-Methionine + 2 5'-Deoxyadenosine (R06895, EC 1.3.98.3). Catalysed by oxygen-independent coproporphyrinogen III oxidase: Pmen_2613.
9. Protoporphyrinogen IX <=> Protoporphyrin. Protoporphyrinogen IX + 3 Acceptor <=> Protoporphyrin + 3 Reduced acceptor (R12605, EC 1.3.99.-). Catalysed by protoporphyrinogen IX oxidase: Pmen_2264, Pmen_3934.
10. Protoporphyrin <=> Heme. Protoporphyrin + Fe2+ <=> Heme + 2 H+ (R00310, EC 4.98.1.1). Catalysed by protoporphyrin/coproporphyrin ferrochelatase: Pmen_1077.

Lysine biosynthesis, succinyl-DAP pathway, aspartate => lysine (module M00016, complete in this genome)
1. L-Aspartate <=> 4-Phospho-L-aspartate. ATP + L-Aspartate <=> ADP + 4-Phospho-L-aspartate (R00480, EC 2.7.2.4). Catalysed by aspartate kinase: Pmen_2902.
2. 4-Phospho-L-aspartate <=> L-Aspartate 4-semialdehyde. L-Aspartate 4-semialdehyde + Orthophosphate + NADP+ <=> 4-Phospho-L-aspartate + NADPH + H+ (R02291, EC 1.2.1.11). Catalysed by aspartate-semialdehyde dehydrogenase: Pmen_2720.
3. L-Aspartate 4-semialdehyde <=> (2S,4S)-4-Hydroxy-2,3,4,5-tetrahydrodipicolinate. L-Aspartate 4-semialdehyde + Pyruvate <=> (2S,4S)-4-Hydroxy-2,3,4,5-tetrahydrodipicolinate + H2O (R10147, EC 4.3.3.7). Catalysed by 4-hydroxy-tetrahydrodipicolinate synthase: Pmen_1663.
4. (2S,4S)-4-Hydroxy-2,3,4,5-tetrahydrodipicolinate <=> 2,3,4,5-Tetrahydrodipicolinate. 2,3,4,5-Tetrahydrodipicolinate + NAD+ + H2O <=> (2S,4S)-4-Hydroxy-2,3,4,5-tetrahydrodipicolinate + NADH + H+ (R04198, EC 1.17.1.8). Catalysed by 4-hydroxy-tetrahydrodipicolinate reductase: Pmen_3622. Alternatively: 2,3,4,5-Tetrahydrodipicolinate + NADP+ + H2O <=> (2S,4S)-4-Hydroxy-2,3,4,5-tetrahydrodipicolinate + NADPH + H+ (R04199, EC 1.17.1.8). Catalysed by 4-hydroxy-tetrahydrodipicolinate reductase: Pmen_3622.
5. 2,3,4,5-Tetrahydrodipicolinate <=> N-Succinyl-2-L-amino-6-oxoheptanedioate. Succinyl-CoA + 2,3,4,5-Tetrahydrodipicolinate + H2O <=> CoA + N-Succinyl-2-L-amino-6-oxoheptanedioate (R04365, EC 2.3.1.117). Catalysed by 2,3,4,5-tetrahydropyridine-2,6-dicarboxylate N-succinyltransferase: Pmen_3059.
6. N-Succinyl-2-L-amino-6-oxoheptanedioate <=> N-Succinyl-LL-2,6-diaminoheptanedioate. N-Succinyl-LL-2,6-diaminoheptanedioate + 2-Oxoglutarate <=> N-Succinyl-2-L-amino-6-oxoheptanedioate + L-Glutamate (R04475, EC 2.6.1.17). Catalysed by N-succinyldiaminopimelate aminotransferase: Pmen_3056.
7. N-Succinyl-LL-2,6-diaminoheptanedioate <=> LL-2,6-Diaminoheptanedioate. N-Succinyl-LL-2,6-diaminoheptanedioate + H2O <=> Succinate + LL-2,6-Diaminoheptanedioate (R02734, EC 3.5.1.18). Catalysed by succinyl-diaminopimelate desuccinylase: Pmen_3066.
8. LL-2,6-Diaminoheptanedioate <=> meso-2,6-Diaminoheptanedioate (R02735, EC 5.1.1.7). Catalysed by diaminopimelate epimerase: Pmen_0266.
9. meso-2,6-Diaminoheptanedioate <=> L-Lysine. meso-2,6-Diaminoheptanedioate <=> L-Lysine + CO2 (R00451, EC 4.1.1.20). Catalysed by diaminopimelate decarboxylase: Pmen_0267.

Cobalamin biosynthesis, cobyrinate a,c-diamide => cobalamin (module M00122, complete in this genome)
1. Cob(II)yrinate a,c diamide <=> Adenosyl cobyrinate a,c diamide. 2 ATP + 2 Cob(II)yrinate a,c diamide + [Reduced NADPH---hemoprotein reductase] <=> 2 Triphosphate + 2 Adenosyl cobyrinate a,c diamide + [Oxidized NADPH---hemoprotein reductase] (R12184, EC 2.5.1.17). Catalysed by cob(I)alamin adenosyltransferase: Pmen_0935; cob(I)alamin adenosyltransferase: Pmen_1750.
2. Adenosyl cobyrinate a,c diamide <=> Adenosyl cobyrinate hexaamide. Adenosyl cobyrinate a,c diamide + 4 L-Glutamine + 4 ATP + 4 H2O <=> Adenosyl cobyrinate hexaamide + 4 L-Glutamate + 4 Orthophosphate + 4 ADP (R05225, EC 6.3.5.10). Catalysed by adenosylcobyric acid synthase: Pmen_1755.
3. Adenosyl cobyrinate hexaamide <=> Adenosyl cobinamide. ATP + Adenosyl cobyrinate hexaamide + (R)-1-Aminopropan-2-ol <=> ADP + Orthophosphate + Adenosyl cobinamide (R07302, EC 6.3.1.10). Catalysed by cobalamin biosynthesis protein CobC: Pmen_1754; adenosylcobinamide-phosphate synthase: Pmen_1753.
4. Adenosyl cobinamide <=> Adenosyl cobinamide phosphate. Adenosyl cobinamide + ATP <=> Adenosyl cobinamide phosphate + ADP (R05221, EC 2.7.1.156). Catalysed by adenosylcobinamide kinase / adenosylcobinamide-phosphate guanylyltransferase: Pmen_1756. Alternatively: Adenosyl cobinamide + GTP <=> Adenosyl cobinamide phosphate + GDP (R06558, EC 2.7.1.156). Catalysed by adenosylcobinamide kinase / adenosylcobinamide-phosphate guanylyltransferase: Pmen_1756.
  Alternative to steps 3-4: Adenosyl cobyrinate hexaamide <=> Adenosyl cobinamide phosphate. Adenosyl cobyrinate hexaamide + D-1-Aminopropan-2-ol O-phosphate + ATP <=> Adenosyl cobinamide phosphate + ADP + Orthophosphate (R06529, EC 6.3.1.10). Catalysed by cobalamin biosynthesis protein CobC: Pmen_1754; adenosylcobinamide-phosphate synthase: Pmen_1753.
5. Adenosyl cobinamide phosphate <=> Adenosine-GDP-cobinamide. Adenosyl cobinamide phosphate + GTP <=> Adenosine-GDP-cobinamide + Diphosphate (R05222, EC 2.7.7.62). Catalysed by adenosylcobinamide kinase / adenosylcobinamide-phosphate guanylyltransferase: Pmen_1756.
6. New starting compound: Dimethylbenzimidazole <=> N1-(5-Phospho-alpha-D-ribosyl)-5,6-dimethylbenzimidazole. Nicotinate D-ribonucleotide + Dimethylbenzimidazole <=> Nicotinate + N1-(5-Phospho-alpha-D-ribosyl)-5,6-dimethylbenzimidazole + H+ (R04148, EC 2.4.2.21). Catalysed by nicotinate-nucleotide--dimethylbenzimidazole phosphoribosyltransferase: Pmen_1757.
7. N1-(5-Phospho-alpha-D-ribosyl)-5,6-dimethylbenzimidazole <=> alpha-Ribazole. N1-(5-Phospho-alpha-D-ribosyl)-5,6-dimethylbenzimidazole + H2O <=> alpha-Ribazole + Orthophosphate (R04594, EC 3.1.3.73). Catalysed by alpha-ribazole phosphatase: Pmen_1758.
8. Adenosine-GDP-cobinamide + alpha-Ribazole <=> Cobamide coenzyme. Cobamide coenzyme + GMP <=> Adenosine-GDP-cobinamide + alpha-Ribazole (R05223, EC 2.7.8.26). Catalysed by adenosylcobinamide-GDP ribazoletransferase: Pmen_1759.

Pimeloyl-ACP biosynthesis, BioC-BioH pathway, malonyl-ACP => pimeloyl-ACP (module M00572, complete in this genome)
1. Malonyl-[acyl-carrier protein] <=> Malonyl-[acp] methyl ester. S-Adenosyl-L-methionine + Malonyl-[acyl-carrier protein] <=> S-Adenosyl-L-homocysteine + Malonyl-[acp] methyl ester (R09543, EC 2.1.1.197). Catalysed by malonyl-CoA O-methyltransferase: Pmen_4085.
2. Malonyl-[acp] methyl ester <=> 3-Ketoglutaryl-[acp] methyl ester. Malonyl-[acp] methyl ester + Malonyl-[acyl-carrier protein] <=> 3-Ketoglutaryl-[acp] methyl ester + CO2 + Acyl-carrier protein (R10115, EC 2.3.1.179, 2.3.1.41). Catalysed by 3-oxoacyl-[acyl-carrier-protein] synthase I: Pmen_2335, Pmen_2470; 3-oxoacyl-[acyl-carrier-protein] synthase II: Pmen_1630.
3. 3-Ketoglutaryl-[acp] methyl ester <=> 3-Hydroxyglutaryl-[acp] methyl ester. 3-Ketoglutaryl-[acp] methyl ester + NADPH + H+ <=> 3-Hydroxyglutaryl-[acp] methyl ester + NADP+ (R10116, EC 1.1.1.100). Catalysed by 3-oxoacyl-[acyl-carrier protein] reductase: Pmen_0744, Pmen_1509, Pmen_1628, Pmen_3684.
4. 3-Hydroxyglutaryl-[acp] methyl ester <=> Enoylglutaryl-[acp] methyl ester. 3-Hydroxyglutaryl-[acp] methyl ester <=> Enoylglutaryl-[acp] methyl ester + H2O (R10117, EC 4.2.1.59). Catalysed by 3-hydroxyacyl-[acyl-carrier-protein] dehydratase: Pmen_3042.
5. Enoylglutaryl-[acp] methyl ester <=> Glutaryl-[acp] methyl ester. Enoylglutaryl-[acp] methyl ester + NADPH + H+ <=> Glutaryl-[acp] methyl ester + NADP+ (R10118, EC 1.3.1.10). Catalysed by enoyl-[acyl-carrier protein] reductase I: Pmen_2056.
6. Glutaryl-[acp] methyl ester <=> 3-Ketopimeloyl-[acp] methyl ester. Glutaryl-[acp] methyl ester + Malonyl-[acyl-carrier protein] <=> 3-Ketopimeloyl-[acp] methyl ester + CO2 + Acyl-carrier protein (R10119, EC 2.3.1.179, 2.3.1.41). Catalysed by 3-oxoacyl-[acyl-carrier-protein] synthase I: Pmen_2335, Pmen_2470; 3-oxoacyl-[acyl-carrier-protein] synthase II: Pmen_1630.
7. 3-Ketopimeloyl-[acp] methyl ester <=> 3-Hydroxypimeloyl-[acp] methyl ester. 3-Ketopimeloyl-[acp] methyl ester + NADPH + H+ <=> 3-Hydroxypimeloyl-[acp] methyl ester + NADP+ (R10120, EC 1.1.1.100). Catalysed by 3-oxoacyl-[acyl-carrier protein] reductase: Pmen_0744, Pmen_1509, Pmen_1628, Pmen_3684.
8. 3-Hydroxypimeloyl-[acp] methyl ester <=> Enoylpimeloyl-[acp] methyl ester. 3-Hydroxypimeloyl-[acp] methyl ester <=> Enoylpimeloyl-[acp] methyl ester + H2O (R10121, EC 4.2.1.59). Catalysed by 3-hydroxyacyl-[acyl-carrier-protein] dehydratase: Pmen_3042.
9. Enoylpimeloyl-[acp] methyl ester <=> Pimeloyl-[acyl-carrier protein] methyl ester. Enoylpimeloyl-[acp] methyl ester + NADPH + H+ <=> Pimeloyl-[acyl-carrier protein] methyl ester + NADP+ (R10122, EC 1.3.1.10). Catalysed by enoyl-[acyl-carrier protein] reductase I: Pmen_2056.
10. Pimeloyl-[acyl-carrier protein] methyl ester <=> Pimeloyl-[acyl-carrier protein]. Pimeloyl-[acyl-carrier protein] methyl ester + H2O <=> Pimeloyl-[acyl-carrier protein] + Methanol (R09725, EC 3.1.1.85). Catalysed by pimeloyl-[acyl-carrier protein] methyl ester esterase: Pmen_4086.

Riboflavin biosynthesis, plants and bacteria, GTP => riboflavin/FMN/FAD (module M00125, complete in this genome)
1. GTP <=> 2,5-Diamino-6-(5-phospho-D-ribosylamino)pyrimidin-4(3H)-one. GTP + 4 H2O <=> Formate + 2,5-Diamino-6-(5-phospho-D-ribosylamino)pyrimidin-4(3H)-one + 2 Orthophosphate (R00425, EC 3.5.4.25). Catalysed by GTP cyclohydrolase II: Pmen_3848; 3,4-dihydroxy 2-butanone 4-phosphate synthase / GTP cyclohydrolase II: Pmen_3446, Pmen_3855.
2. 2,5-Diamino-6-(5-phospho-D-ribosylamino)pyrimidin-4(3H)-one <=> 5-Amino-6-(5'-phosphoribosylamino)uracil. 2,5-Diamino-6-(5-phospho-D-ribosylamino)pyrimidin-4(3H)-one + H2O <=> 5-Amino-6-(5'-phosphoribosylamino)uracil + Ammonia (R03459, EC 3.5.4.26). Catalysed by diaminohydroxyphosphoribosylaminopyrimidine deaminase / 5-amino-6-(5-phosphoribosylamino)uracil reductase: Pmen_3857.
3. 5-Amino-6-(5'-phosphoribosylamino)uracil <=> 5-Amino-6-(5'-phospho-D-ribitylamino)uracil. 5-Amino-6-(5'-phospho-D-ribitylamino)uracil + NADP+ <=> 5-Amino-6-(5'-phosphoribosylamino)uracil + NADPH + H+ (R03458, EC 1.1.1.193). Catalysed by diaminohydroxyphosphoribosylaminopyrimidine deaminase / 5-amino-6-(5-phosphoribosylamino)uracil reductase: Pmen_3857.
4. 5-Amino-6-(5'-phospho-D-ribitylamino)uracil <=> 5-Amino-6-(1-D-ribitylamino)uracil. 5-Amino-6-(5'-phospho-D-ribitylamino)uracil + H2O <=> 5-Amino-6-(1-D-ribitylamino)uracil + Orthophosphate (R07280, EC 3.1.3.104). Catalysed by FMN hydrolase / 5-amino-6-(5-phospho-D-ribitylamino)uracil phosphatase: Pmen_0263.
5. New starting compound: D-Ribulose 5-phosphate <=> L-3,4-Dihydroxybutan-2-one 4-phosphate. D-Ribulose 5-phosphate <=> L-3,4-Dihydroxybutan-2-one 4-phosphate + Formate (R07281, EC 4.1.99.12). Catalysed by 3,4-dihydroxy 2-butanone 4-phosphate synthase / GTP cyclohydrolase II: Pmen_3446, Pmen_3855.
6. 5-Amino-6-(1-D-ribitylamino)uracil + L-3,4-Dihydroxybutan-2-one 4-phosphate <=> 6,7-Dimethyl-8-(D-ribityl)lumazine. 5-Amino-6-(1-D-ribitylamino)uracil + L-3,4-Dihydroxybutan-2-one 4-phosphate <=> 6,7-Dimethyl-8-(D-ribityl)lumazine + 2 H2O + Orthophosphate (R04457, EC 2.5.1.78). Catalysed by 6,7-dimethyl-8-ribityllumazine synthase: Pmen_3854.
7. 6,7-Dimethyl-8-(D-ribityl)lumazine <=> Riboflavin. 2 6,7-Dimethyl-8-(D-ribityl)lumazine <=> Riboflavin + 5-Amino-6-(1-D-ribitylamino)uracil (R00066, EC 2.5.1.9). Catalysed by riboflavin synthase: Pmen_3856.
8. Riboflavin <=> FMN. ATP + Riboflavin <=> ADP + FMN (R00549, EC 2.7.1.26). Catalysed by riboflavin kinase / FMN adenylyltransferase: Pmen_0952.
9. FMN <=> FAD. ATP + FMN <=> Diphosphate + FAD (R00161, EC 2.7.7.2). Catalysed by riboflavin kinase / FMN adenylyltransferase: Pmen_0952.

Histidine biosynthesis, PRPP => histidine (module M00026, complete in this genome)
1. 5-Phospho-alpha-D-ribose 1-diphosphate <=> 1-(5-Phospho-D-ribosyl)-ATP. 1-(5-Phospho-D-ribosyl)-ATP + Diphosphate <=> ATP + 5-Phospho-alpha-D-ribose 1-diphosphate (R01071, EC 2.4.2.17). Catalysed by ATP phosphoribosyltransferase: Pmen_0883; ATP phosphoribosyltransferase regulatory subunit: Pmen_0640.
2. 1-(5-Phospho-D-ribosyl)-ATP <=> Phosphoribosyl-AMP. 1-(5-Phospho-D-ribosyl)-ATP + H2O <=> Phosphoribosyl-AMP + Diphosphate (R04035, EC 3.6.1.31). Catalysed by phosphoribosyl-ATP pyrophosphohydrolase: Pmen_0519.
3. Phosphoribosyl-AMP <=> 5-(5-Phospho-D-ribosylaminoformimino)-1-(5-phosphoribosyl)-imidazole-4-carboxamide. Phosphoribosyl-AMP + H2O <=> 5-(5-Phospho-D-ribosylaminoformimino)-1-(5-phosphoribosyl)-imidazole-4-carboxamide (R04037, EC 3.5.4.19). Catalysed by phosphoribosyl-AMP cyclohydrolase: Pmen_0520, Pmen_4539.
4. 5-(5-Phospho-D-ribosylaminoformimino)-1-(5-phosphoribosyl)-imidazole-4-carboxamide <=> N-(5'-Phospho-D-1'-ribulosylformimino)-5-amino-1-(5''-phospho-D-ribosyl)-4-imidazolecarboxamide (R04640, EC 5.3.1.16). Catalysed by phosphoribosylformimino-5-aminoimidazole carboxamide ribotide isomerase: Pmen_4253.
5. N-(5'-Phospho-D-1'-ribulosylformimino)-5-amino-1-(5''-phospho-D-ribosyl)-4-imidazolecarboxamide <=> D-erythro-1-(Imidazol-4-yl)glycerol 3-phosphate. N-(5'-Phospho-D-1'-ribulosylformimino)-5-amino-1-(5''-phospho-D-ribosyl)-4-imidazolecarboxamide + L-Glutamine <=> D-erythro-1-(Imidazol-4-yl)glycerol 3-phosphate + 1-(5'-Phosphoribosyl)-5-amino-4-imidazolecarboxamide + L-Glutamate (R04558, EC 4.3.2.10). Catalysed by imidazole glycerol-phosphate synthase subunit HisF: Pmen_4252; imidazole glycerol-phosphate synthase subunit HisH: Pmen_4255.
6. D-erythro-1-(Imidazol-4-yl)glycerol 3-phosphate <=> 3-(Imidazol-4-yl)-2-oxopropyl phosphate. D-erythro-1-(Imidazol-4-yl)glycerol 3-phosphate <=> 3-(Imidazol-4-yl)-2-oxopropyl phosphate + H2O (R03457, EC 4.2.1.19). Catalysed by imidazoleglycerol-phosphate dehydratase: Pmen_4256.
7. 3-(Imidazol-4-yl)-2-oxopropyl phosphate <=> L-Histidinol phosphate. L-Histidinol phosphate + 2-Oxoglutarate <=> 3-(Imidazol-4-yl)-2-oxopropyl phosphate + L-Glutamate (R03243, EC 2.6.1.9). Catalysed by histidinol-phosphate aminotransferase: Pmen_0885, Pmen_1851.
8. L-Histidinol phosphate <=> L-Histidinol. Reaction R03013. No gene is listed for this step.
9. L-Histidinol <=> L-Histidinal. L-Histidinol + NAD+ <=> L-Histidinal + NADH + H+ (R03012, EC 1.1.1.23). Catalysed by histidinol dehydrogenase: Pmen_0884.
10. L-Histidinal <=> L-Histidine. L-Histidinal + H2O + NAD+ <=> L-Histidine + NADH + H+ (R01163, EC 1.1.1.23). Catalysed by histidinol dehydrogenase: Pmen_0884.

Leucine degradation, leucine => acetoacetate + acetyl-CoA (module M00036, complete in this genome)
1. L-Leucine <=> 4-Methyl-2-oxopentanoate. L-Leucine + 2-Oxoglutarate <=> 4-Methyl-2-oxopentanoate + L-Glutamate (R01090, EC 2.6.1.42). Catalysed by branched-chain amino acid aminotransferase: Pmen_0578.
2. 4-Methyl-2-oxopentanoate + Enzyme N6-(lipoyl)lysine => [Dihydrolipoyllysine-residue (2-methylpropanoyl)transferase] S-(3-methylbutanoyl)dihydrolipoyllysine. 4-Methyl-2-oxopentanoate + Thiamin diphosphate <=> 3-Methyl-1-hydroxybutyl-ThPP + CO2 (R07601, EC 1.2.4.4). Catalysed by 2-oxoisovalerate dehydrogenase E1 component subunit alpha: Pmen_3247; 2-oxoisovalerate dehydrogenase E1 component subunit beta: Pmen_3246. Then: 3-Methyl-1-hydroxybutyl-ThPP + Enzyme N6-(lipoyl)lysine <=> [Dihydrolipoyllysine-residue (2-methylpropanoyl)transferase] S-(3-methylbutanoyl)dihydrolipoyllysine + Thiamin diphosphate (R07602, EC 1.2.4.4). Catalysed by 2-oxoisovalerate dehydrogenase E1 component subunit alpha: Pmen_3247; 2-oxoisovalerate dehydrogenase E1 component subunit beta: Pmen_3246.
3. [Dihydrolipoyllysine-residue (2-methylpropanoyl)transferase] S-(3-methylbutanoyl)dihydrolipoyllysine <=> 3-Methylbutanoyl-CoA + Enzyme N6-(dihydrolipoyl)lysine. 3-Methylbutanoyl-CoA + Enzyme N6-(dihydrolipoyl)lysine <=> CoA + [Dihydrolipoyllysine-residue (2-methylpropanoyl)transferase] S-(3-methylbutanoyl)dihydrolipoyllysine (R04097, EC 2.3.1.168). Catalysed by 2-oxoisovalerate dehydrogenase E2 component (dihydrolipoyl transacylase): Pmen_3245.
4. Enzyme N6-(dihydrolipoyl)lysine <=> Enzyme N6-(lipoyl)lysine. Reaction R07618 (Pmen_1104, Pmen_2501), as in step 6 of module M00009.
5. From the product of step 3: 3-Methylbutanoyl-CoA <=> 3-Methylcrotonyl-CoA. 3-Methylbutanoyl-CoA + FAD <=> 3-Methylcrotonyl-CoA + FADH2 (R04095, EC 1.3.8.4, 1.3.8.7). Catalysed by acyl-CoA dehydrogenase: Pmen_0599, Pmen_2439, Pmen_2640; isovaleryl-CoA dehydrogenase: Pmen_2033.
6. 3-Methylcrotonyl-CoA <=> 3-Methylglutaconyl-CoA. ATP + 3-Methylcrotonyl-CoA + HCO3- <=> ADP + Orthophosphate + 3-Methylglutaconyl-CoA (R04138, EC 6.4.1.4). Catalysed by 3-methylcrotonyl-CoA carboxylase alpha subunit: Pmen_2030; 3-methylcrotonyl-CoA carboxylase beta subunit: Pmen_2032.
7. 3-Methylglutaconyl-CoA <=> (S)-3-Hydroxy-3-methylglutaryl-CoA. (S)-3-Hydroxy-3-methylglutaryl-CoA <=> 3-Methylglutaconyl-CoA + H2O (R02085, EC 4.2.1.18). Catalysed by methylglutaconyl-CoA hydratase: Pmen_2031.
8. (S)-3-Hydroxy-3-methylglutaryl-CoA <=> Acetoacetate. (S)-3-Hydroxy-3-methylglutaryl-CoA <=> Acetyl-CoA + Acetoacetate (R01360, EC 4.1.3.4). Catalysed by hydroxymethylglutaryl-CoA lyase: Pmen_2029.

Ubiquinone biosynthesis, prokaryotes, chorismate (+ polyprenyl-PP) => ubiquinol (module M00117, complete in this genome)
1. Chorismate <=> 4-Hydroxybenzoate. 4-Hydroxybenzoate + Pyruvate <=> Chorismate (R01302, EC 4.1.3.40). Catalysed by chorismate lyase: Pmen_4410.
2. 4-Hydroxybenzoate + all-trans-Polyprenyl diphosphate <=> 4-Hydroxy-3-polyprenylbenzoate. all-trans-Polyprenyl diphosphate + 4-Hydroxybenzoate <=> 4-Hydroxy-3-polyprenylbenzoate + Diphosphate (R05000, EC 2.5.1.39). Catalysed by 4-hydroxybenzoate polyprenyltransferase: Pmen_4409.
3. 4-Hydroxy-3-polyprenylbenzoate <=> 2-Polyprenylphenol. 2-Polyprenylphenol + CO2 <=> 4-Hydroxy-3-polyprenylbenzoate (R04985, EC 4.1.1.98). Catalysed by 4-hydroxy-3-polyprenylbenzoate decarboxylase: Pmen_0310; flavin prenyltransferase: Pmen_3825.
4. 2-Polyprenylphenol <=> 2-Polyprenyl-6-hydroxyphenol. 2-Polyprenylphenol + NADPH + H+ + Oxygen <=> 2-Polyprenyl-6-hydroxyphenol + NADP+ + H2O (R08768, EC 1.14.13.240). Catalysed by 2-polyprenylphenol 6-hydroxylase: Pmen_0327.
5. 2-Polyprenyl-6-hydroxyphenol <=> 2-Polyprenyl-6-methoxyphenol. 2-Polyprenyl-6-hydroxyphenol + S-Adenosyl-L-methionine <=> 2-Polyprenyl-6-methoxyphenol + S-Adenosyl-L-homocysteine (R08769, EC 2.1.1.222). Catalysed by 2-polyprenyl-6-hydroxyphenyl methylase / 3-demethylubiquinone-9 3-methyltransferase: Pmen_1845.
6. 2-Polyprenyl-6-methoxyphenol <=> 2-Methoxy-6-all-trans-polyprenyl-1,4-benzoquinol. 2-Polyprenyl-6-methoxyphenol + Oxygen <=> 2-Methoxy-6-all-trans-polyprenyl-1,4-benzoquinol + H2O (R12658, EC 1.14.13.-). Catalysed by 2-octaprenyl-6-methoxyphenol hydroxylase: Pmen_0326.
7. 2-Methoxy-6-all-trans-polyprenyl-1,4-benzoquinol <=> 5-Methoxy-2-methyl-3-(all-trans-polyprenyl)benzene-1,4-diol. S-Adenosyl-L-methionine + 2-Methoxy-6-all-trans-polyprenyl-1,4-benzoquinol <=> S-Adenosyl-L-homocysteine + 5-Methoxy-2-methyl-3-(all-trans-polyprenyl)benzene-1,4-diol (R09737, EC 2.1.1.201). Catalysed by demethylmenaquinone methyltransferase / 2-methoxy-6-polyprenyl-1,4-benzoquinol methylase: Pmen_0523.
8. 5-Methoxy-2-methyl-3-(all-trans-polyprenyl)benzene-1,4-diol <=> 3-Demethylubiquinol. 5-Methoxy-2-methyl-3-(all-trans-polyprenyl)benzene-1,4-diol + Reduced acceptor + Oxygen <=> 3-Demethylubiquinol + Acceptor + H2O (R12067, EC 1.14.99.60). Catalysed by 3-demethoxyubiquinol 3-hydroxylase: Pmen_3941.
9. 3-Demethylubiquinol <=> Ubiquinol. S-Adenosyl-L-methionine + 3-Demethylubiquinol <=> S-Adenosyl-L-homocysteine + Ubiquinol (R12657, EC 2.1.1.64). Catalysed by 2-polyprenyl-6-hydroxyphenyl methylase / 3-demethylubiquinone-9 3-methyltransferase: Pmen_1845.

Deoxyribonucleotide biosynthesis, ADP/GDP/CDP/UDP => dATP/dGTP/dCTP/dUTP (module M00053, complete in this genome)
1. ADP <=> dADP. dADP + Thioredoxin disulfide + H2O <=> Thioredoxin + ADP (R02017, EC 1.17.4.1). Catalysed by ribonucleoside-diphosphate reductase alpha chain: Pmen_3151; ribonucleoside-diphosphate reductase beta chain: Pmen_3152.
2. dADP <=> dATP. ATP + dADP <=> ADP + dATP (R01137, EC 2.7.4.6). Catalysed by nucleoside-diphosphate kinase: Pmen_3504.
3. New starting compound: GDP <=> dGDP. dGDP + Thioredoxin disulfide + H2O <=> GDP + Thioredoxin (R02019, EC 1.17.4.1). Catalysed by ribonucleoside-diphosphate reductase alpha chain: Pmen_3151; ribonucleoside-diphosphate reductase beta chain: Pmen_3152.
4. dGDP <=> dGTP. ATP + dGDP <=> ADP + dGTP (R01857, EC 2.7.4.6). Catalysed by nucleoside-diphosphate kinase: Pmen_3504.
5. New starting compound: CDP <=> dCDP. dCDP + Thioredoxin disulfide + H2O <=> Thioredoxin + CDP (R02024, EC 1.17.4.1). Catalysed by ribonucleoside-diphosphate reductase alpha chain: Pmen_3151; ribonucleoside-diphosphate reductase beta chain: Pmen_3152.
6. dCDP <=> dCTP. ATP + dCDP <=> ADP + dCTP (R02326, EC 2.7.4.6). Catalysed by nucleoside-diphosphate kinase: Pmen_3504.
7. New starting compound: UDP <=> dUDP. dUDP + Thioredoxin disulfide + H2O <=> Thioredoxin + UDP (R02018, EC 1.17.4.1). Catalysed by ribonucleoside-diphosphate reductase alpha chain: Pmen_3151; ribonucleoside-diphosphate reductase beta chain: Pmen_3152.
8. dUDP <=> dUTP. ATP + dUDP <=> ADP + dUTP (R02331, EC 2.7.4.6). Catalysed by nucleoside-diphosphate kinase: Pmen_3504.

Gluconeogenesis, oxaloacetate => fructose-6P (module M00003, complete in this genome)
1. Oxaloacetate <=> Phosphoenolpyruvate. ATP + Oxaloacetate <=> ADP + Phosphoenolpyruvate + CO2 (R00341, EC 4.1.1.49). Catalysed by phosphoenolpyruvate carboxykinase (ATP): Pmen_0368.
2. Phosphoenolpyruvate <=> 2-Phospho-D-glycerate. 2-Phospho-D-glycerate <=> Phosphoenolpyruvate + H2O (R00658, EC 4.2.1.11). Catalysed by enolase 1/2/3: Pmen_3033.
3. 2-Phospho-D-glycerate <=> 3-Phospho-D-glycerate (R01518, EC 5.4.2.12). Catalysed by 2,3-bisphosphoglycerate-independent phosphoglycerate mutase: Pmen_4246.
4. 3-Phospho-D-glycerate <=> 3-Phospho-D-glyceroyl phosphate. ATP + 3-Phospho-D-glycerate <=> ADP + 3-Phospho-D-glyceroyl phosphate (R01512, EC 2.7.2.3). Catalysed by phosphoglycerate kinase: Pmen_0460.
5. 3-Phospho-D-glyceroyl phosphate <=> D-Glyceraldehyde 3-phosphate. D-Glyceraldehyde 3-phosphate + Orthophosphate + NAD+ <=> 3-Phospho-D-glyceroyl phosphate + NADH + H+ (R01061, EC 1.2.1.12). Catalysed by glyceraldehyde 3-phosphate dehydrogenase (phosphorylating): Pmen_1311, Pmen_1451, Pmen_1594.
6. D-Glyceraldehyde 3-phosphate <=> Glycerone phosphate (R01015, EC 5.3.1.1). Catalysed by triosephosphate isomerase (TIM): Pmen_3612.
7. Glycerone phosphate + D-Glyceraldehyde 3-phosphate <=> D-Fructose 1,6-bisphosphate. D-Fructose 1,6-bisphosphate <=> Glycerone phosphate + D-Glyceraldehyde 3-phosphate (R01068, EC 4.1.2.13). Catalysed by fructose-bisphosphate aldolase, class II: Pmen_0462.
8. D-Fructose 1,6-bisphosphate <=> D-Fructose 6-phosphate. D-Fructose 1,6-bisphosphate + H2O <=> D-Fructose 6-phosphate + Orthophosphate (R00762, EC 3.1.3.11). Catalysed by fructose-1,6-bisphosphatase I: Pmen_0508.

Siroheme biosynthesis, glutamyl-tRNA => siroheme (module M00846, complete in this genome)
1. L-Glutamyl-tRNA(Glu) <=> (S)-4-Amino-5-oxopentanoate. Reaction R04109 (Pmen_1059), as in step 2 of module M00121.
2. (S)-4-Amino-5-oxopentanoate <=> 5-Aminolevulinate. Reaction R02272 (Pmen_3774, Pmen_4524), as in step 3 of module M00121.
3. 5-Aminolevulinate <=> Porphobilinogen. Reaction R00036 (Pmen_0299), as in step 4 of module M00121.
4. Porphobilinogen <=> Hydroxymethylbilane. Reaction R00084 (Pmen_0280), as in step 5 of module M00121.
5. Hydroxymethylbilane <=> Uroporphyrinogen III. Reaction R03165 (Pmen_0281), as in step 6 of module M00121.
6. Uroporphyrinogen III <=> Precorrin 2. 2 S-Adenosyl-L-methionine + Uroporphyrinogen III <=> 2 S-Adenosyl-L-homocysteine + Precorrin 2 (R03194, EC 2.1.1.107). Catalysed by uroporphyrin-III C-methyltransferase / precorrin-2 dehydrogenase / sirohydrochlorin ferrochelatase: Pmen_2383; uroporphyrin-III C-methyltransferase: Pmen_2093; uroporphyrin-III C-methyltransferase: Pmen_0282.
7. Precorrin 2 <=> Sirohydrochlorin. Precorrin 2 + NAD+ <=> Sirohydrochlorin + NADH + H+ (R03947, EC 1.3.1.76). Catalysed by uroporphyrin-III C-methyltransferase / precorrin-2 dehydrogenase / sirohydrochlorin ferrochelatase: Pmen_2383.
8. Sirohydrochlorin <=> Siroheme. Siroheme + 2 H+ <=> Fe2+ + Sirohydrochlorin (R02864, EC 4.99.1.4). Catalysed by uroporphyrin-III C-methyltransferase / precorrin-2 dehydrogenase / sirohydrochlorin ferrochelatase: Pmen_2383.

PreQ1 biosynthesis, GTP => 7-Aminomethyl-7-deazaguanine (module M00988, complete in this genome)
1. GTP <=> Formamidopyrimidine nucleoside triphosphate. GTP + H2O <=> Formamidopyrimidine nucleoside triphosphate (R00428, EC 3.5.4.16). Catalysed by GTP cyclohydrolase IA: Pmen_2744, Pmen_3289; GTP cyclohydrolase IB: Pmen_4538.
2. Formamidopyrimidine nucleoside triphosphate <=> 2,5-Diaminopyrimidine nucleoside triphosphate. Formamidopyrimidine nucleoside triphosphate + H2O <=> 2,5-Diaminopyrimidine nucleoside triphosphate + Formate (R05046, EC 3.5.4.16). Catalysed by GTP cyclohydrolase IA: Pmen_2744, Pmen_3289; GTP cyclohydrolase IB: Pmen_4538.
3. 2,5-Diaminopyrimidine nucleoside triphosphate <=> 2,5-Diamino-6-(5'-triphosphoryl-3',4'-trihydroxy-2'-oxopentyl)-amino-4-oxopyrimidine (R05048, EC 3.5.4.16). Catalysed by GTP cyclohydrolase IA: Pmen_2744, Pmen_3289; GTP cyclohydrolase IB: Pmen_4538.
4. 2,5-Diamino-6-(5'-triphosphoryl-3',4'-trihydroxy-2'-oxopentyl)-amino-4-oxopyrimidine <=> 7,8-Dihydroneopterin 3'-triphosphate. 7,8-Dihydroneopterin 3'-triphosphate + H2O <=> 2,5-Diamino-6-(5'-triphosphoryl-3',4'-trihydroxy-2'-oxopentyl)-amino-4-oxopyrimidine (R04639, EC 3.5.4.16). Catalysed by GTP cyclohydrolase IA: Pmen_2744, Pmen_3289; GTP cyclohydrolase IB: Pmen_4538.
5. 7,8-Dihydroneopterin 3'-triphosphate <=> 6-Carboxy-5,6,7,8-tetrahydropterin. 7,8-Dihydroneopterin 3'-triphosphate + H2O <=> 6-Carboxy-5,6,7,8-tetrahydropterin + Acetaldehyde + Triphosphate (R09959, EC 4.1.2.50). Catalysed by 6-pyruvoyltetrahydropterin/6-carboxytetrahydropterin synthase: Pmen_1990.
6. 6-Carboxy-5,6,7,8-tetrahydropterin <=> 7-Carboxy-7-carbaguanine. 6-Carboxy-5,6,7,8-tetrahydropterin <=> 7-Carboxy-7-carbaguanine + Ammonia (R10002, EC 4.3.99.3). Catalysed by 7-carboxy-7-deazaguanine synthase: Pmen_1280.
7. 7-Carboxy-7-carbaguanine <=> 7-Cyano-7-carbaguanine. 2 ATP + Ammonia + 7-Carboxy-7-carbaguanine <=> 2 AMP + 2 Diphosphate + 7-Cyano-7-carbaguanine (R09978, EC 6.3.4.20). Catalysed by 7-cyano-7-deazaguanine synthase: Pmen_1281.
